A KEGG organism pathway
Organism: Saccharolobus islandicus Y.G.57.14 (Prokaryotes > Archaea > Thermoproteota > Saccharolobus)
The steps and any description are KEGG's general ones. This genome's genes are matched to them by orthology.

[Reactions]
- Propenoyl-CoA <=> 3-Hydroxypropionyl-CoA. 3-Hydroxypropionyl-CoA <=> Propenoyl-CoA + H2O (R03045, EC 4.2.1.17). Catalysed by enoyl-CoA hydratase: YG5714_2864.
- beta-Alanine <=> 3-Oxopropanoate. beta-Alanine + 2-Oxoglutarate <=> 3-Oxopropanoate + L-Glutamate (R00908, EC 2.6.1.19, 2.6.1.55). Catalysed by 4-aminobutyrate aminotransferase: YG5714_2276; taurine---2-oxoglutarate transaminase: YG5714_2765.
- beta-Alanine => D-4'-Phosphopantothenate. ATP + (R)-4-Phosphopantoate + beta-Alanine <=> AMP + Diphosphate + D-4'-Phosphopantothenate (R09379, EC 6.3.2.36). Catalysed by 4-phosphopantoate---beta-alanine ligase: YG5714_0194.
- 3-Ureidopropionate <=> beta-Alanine. 3-Ureidopropionate + H2O <=> beta-Alanine + CO2 + Ammonia (R00905, EC 3.5.1.6). Catalysed by beta-ureidopropionase / N-carbamoyl-L-amino-acid hydrolase: YG5714_2766.

The pathway described above: beta-Alanine metabolism - Saccharolobus islandicus Y.G.57.14
KEGG pathway siy00410
Class: Metabolism > Metabolism of other amino acids
